One subsystem of KBase model GCF_000317675.1, a genome-scale metabolic model of Cyanobacterium aponinum PCC 10605: 18 reactions and 29 genes.
The model file names no subsystems; reactions are grouped by the subsystem or pathway that their identifiers have in BiGG, VMH, KEGG or MetaCyc, so a group may be only a fragment of its pathway.

1. 5,6,7,8-tetrahydrobiopterin:NAD+ oxidoreductase, EC 1.5.1.34, 1.6.99.7
   NADH + H+ + Dihydrobiopterin <-> NAD + Tetrahydrobiopterin  (cytosol)
   Genes: CYAN10605_RS11820

2. Tetrahydrobiopterin:NADP+ oxidoreductase, EC 1.1.1.153
   NADP + Tetrahydrobiopterin <-> NADPH + H+ + 6-Lactoyl-5,6,7,8-tetrahydropterin  (cytosol)
   Genes: CYAN10605_RS02480

3. 6-Lactoyl-5,6,7,8-tetrahydropterin:NADP+ 2'-oxidoreductase, EC 1.1.1.153, 1.1.1.220
   NADP + 6-Lactoyl-5,6,7,8-tetrahydropterin <-> NADPH + H+ + 6-Pyruvoyltetrahydropterin  (cytosol)
   Genes: CYAN10605_RS02480

4. 2-amino-4-hydroxy-6-(erythro-1,2,3-trihydroxypropyl) dihydropteridine triphosphate lyase, EC 4.2.3.12
   7,8-Dihydroneopterin 3'-triphosphate <-> Triphosphate + 6-Pyruvoyltetrahydropterin  (cytosol)
   Genes: CYAN10605_RS12560

5. 5,6,7,8-tetrahydrobiopterin:NADP+ oxidoreductase, EC 1.5.1.34
   NADPH + H+ + Dihydrobiopterin <-> NADP + Tetrahydrobiopterin  (cytosol)
   Genes: CYAN10605_RS11820

6. chorismate:L-glutamine aminotransferase, EC 2.6.1.85
   L-Glutamine + Chorismate <-> L-Glutamate + ADC  (cytosol)
   Genes: (CYAN10605_RS06350 and CYAN10605_RS04860) or CYAN10605_RS04860 or CYAN10605_RS06350

7. 7,8-dihydropteroate:L-glutamate ligase (ADP-forming), EC 6.3.2.12, 6.3.2.17
   ATP + L-Glutamate + Dihydropteroate -> ADP + Phosphate + H+ + Dihydrofolate  (cytosol)
   Genes: CYAN10605_RS06620

8. Tetrahydrofolate:L-glutamate gamma-ligase (ADP-forming), EC 6.3.2.17
   ATP + L-Glutamate + Tetrahydrofolate -> ADP + Phosphate + H+ + THF-L-glutamate  (cytosol)
   Genes: CYAN10605_RS06620

9. 4-amino-4-deoxychorismate pyruvate-lyase, EC 4.1.3.38
   ADC -> Pyruvate + H+ + ABEE  (cytosol)
   Genes: CYAN10605_RS16365

10. 2-amino-4-hydroxy-6-hydroxymethyl-7,8-dihydropteridine-diphosphate:4-aminobenzoate 2-amino-4-hydroxydihydropteridine-6-methenyltransferase, EC 2.5.1.15
   ABEE + 2-Amino-4-hydroxy-6-hydroxymethyl-7-8-dihydropteridinediphosphate -> PPi + H+ + Dihydropteroate  (cytosol)
   Genes: CYAN10605_RS00555

11. 2-amino-4-hydroxy-6-hydroxymethyl-7,8-dihydropteridine:4-aminobenzoate 2-amino-4-hydroxydihydropteridine-6-methenyltransferase, EC 2.5.1.15
   ABEE + 6-hydroxymethyl dihydropterin <-> H2O + Dihydropteroate  (cytosol)
   Genes: CYAN10605_RS00555

12. GTP 8,9-hydrolase, EC 3.5.4.16
   H2O + GTP -> Formamidopyrimidine nucleoside triphosphate  (cytosol)
   Genes: CYAN10605_RS16565 and CYAN10605_RS02475

13. formamidopyrimidine nucleoside triphosphate amidohydrolase, EC 3.5.4.16
   H2O + Formamidopyrimidine nucleoside triphosphate <-> Formate + H+ + 2,5-Diaminopyrimidine nucleoside triphosphate  (cytosol)
   Genes: CYAN10605_RS16565 and CYAN10605_RS02475

14. 2,5-Diaminopyrimidine nucleoside triphosphate mutase, EC 3.5.4.16
   2,5-Diaminopyrimidine nucleoside triphosphate <-> 2,5-Diamino-6-(5'-triphosphoryl-3',4'-trihydroxy-2'-oxopentyl)- amino-4-oxopyrimidine  (cytosol)
   Genes: CYAN10605_RS16565 and CYAN10605_RS02475

15. 2-Amino-4-hydroxy-6-(erythro-1,2,3-trihydroxypropyl) dihydropteridine triphosphate hydrolase, EC 3.5.4.16
   2,5-Diamino-6-(5'-triphosphoryl-3',4'-trihydroxy-2'-oxopentyl)- amino-4-oxopyrimidine -> H2O + 7,8-Dihydroneopterin 3'-triphosphate  (cytosol)
   Genes: CYAN10605_RS16565 and CYAN10605_RS02475

16. 2-Amino-4-hydroxy-6-(erythro-1,2,3-trihydroxypropyl) dihydropteridine triphosphate phosphohydrolase (alkaline optimum), EC 3.1.3.1
   3 H2O + 7,8-Dihydroneopterin 3'-triphosphate -> 3 Phosphate + 3 H+ + Dihydroneopterin  (cytosol)
   Genes: CYAN10605_RS17680 and CYAN10605_RS05150 and CYAN10605_RS09880 and CYAN10605_RS10560 and CYAN10605_RS09935 and CYAN10605_RS17935 and CYAN10605_RS01095 and CYAN10605_RS17685 and CYAN10605_RS09930 and CYAN10605_RS17755 and CYAN10605_RS17710 and CYAN10605_RS17875 and CYAN10605_RS03100

17. 2-amino-4-hydroxy-6-(D-erythro-1,2,3-trihydroxypropyl)-7,8-dihydropteridine glycolaldehyde-lyase, EC 4.1.2.25
   Dihydroneopterin <-> Glycolaldehyde + 6-hydroxymethyl dihydropterin  (cytosol)
   Genes: CYAN10605_RS05830

18. ATP:2-amino-4-hydroxy-6-hydroxymethyl-7,8-dihydropteridine 6'-pyrophosphotransferase, EC 2.7.6.3
   ATP + 6-hydroxymethyl dihydropterin <-> AMP + H+ + 2-Amino-4-hydroxy-6-hydroxymethyl-7-8-dihydropteridinediphosphate  (cytosol)
   Genes: CYAN10605_RS09210 and CYAN10605_RS11980 and CYAN10605_RS15610 and CYAN10605_RS10955 and CYAN10605_RS07105

Genes: CYAN10605_RS00555, CYAN10605_RS05830, CYAN10605_RS16565, CYAN10605_RS02475, CYAN10605_RS02480, CYAN10605_RS09210, CYAN10605_RS11980, CYAN10605_RS15610, CYAN10605_RS10955, CYAN10605_RS07105, CYAN10605_RS12560, CYAN10605_RS17680, CYAN10605_RS05150, CYAN10605_RS09880, CYAN10605_RS10560, CYAN10605_RS09935, CYAN10605_RS17935, CYAN10605_RS01095, CYAN10605_RS17685, CYAN10605_RS09930, CYAN10605_RS17755, CYAN10605_RS17710, CYAN10605_RS17875, CYAN10605_RS03100, CYAN10605_RS11820, CYAN10605_RS16365, CYAN10605_RS06350, CYAN10605_RS04860, CYAN10605_RS06620

Subsystem: Folate biosynthesis